Pathway: Base excision repair - Zymomonas mobilis subsp. pomaceae ATCC 29192
KEGG pathway zmp03410
Organism: Zymomonas mobilis subsp. pomaceae ATCC 29192 (Prokaryotes > Bacteria > Alphaproteobacteria > Zymomonas)
Genes are placed on KEGG's reference pathway by orthology. The organism may not use every step.
Class: Genetic Information Processing > Replication and repair

## Genes
- Zymop_0532: endonuclease III [K10773; EC 3.2.2.-, 4.2.99.18]
- Zymop_1439: A/G-specific adenine glycosylase [K03575; EC 3.2.2.31]
- Zymop_0114: formamidopyrimidine-DNA glycosylase [K10563; EC 3.2.2.23, 4.2.99.18]
- Zymop_0825: HhH-GPD family protein [K01247; EC 3.2.2.21]
- Zymop_0116: Uracil-DNA glycosylase superfamily [K21929; EC 3.2.2.27]
- Zymop_0180: phage SPO1 DNA polymerase-related protein [K21929; EC 3.2.2.27]
- Zymop_1467: Uracil-DNA glycosylase superfamily [K21929; EC 3.2.2.27]
- Zymop_1419: exodeoxyribonuclease III Xth [K01142; EC 3.1.11.2]
- Zymop_1665: exodeoxyribonuclease III Xth [K01142; EC 3.1.11.2]
- Zymop_0942: DNA polymerase I [K02335; EC 2.7.7.7]
- Zymop_0078: single-stranded-DNA-specific exonuclease RecJ [K07462; EC 3.1.-.-]
- Zymop_0834: DNA ligase, NAD-dependent [K01972; EC 6.5.1.2]
